Results_151012_ethanol_0.25_iMM904_NADcorrected_1127_FTHFLm_YPEtoh_g_m_n_c (tlawrence3/Tasmanian-Devil): Transport, Mitochondrial
Organism: Saccharomyces cerevisiae S288C
73 reactions and 11 genes.
The model file names no subsystems; reactions are grouped by the subsystem or pathway that their identifiers have in BiGG, VMH, KEGG or MetaCyc, so a group may be only a fragment of its pathway.

1. 2 Dehydro 3 deoxy D arabino heptonate7 phohsphate mitochondrial transport via diffusion
   2 Dehydro 3 deoxy D arabino heptonate 7 phosphate [cytosol] <=> 2 Dehydro 3 deoxy D arabino heptonate 7 phosphate [mitochondrion]

2. 2 Dehydropantoate mitochondrial transport
   2_Dehydropantoate [cytosol] <=> 2_Dehydropantoate [mitochondrion]

3. 2 Methylbutanal transport  mitochondrial
   2_methylbutyraldehyde [cytosol] <=> 2_methylbutyraldehyde [mitochondrion]

4. 2 methyl 1 butanol transport  mitochondrial
   2 methyl 1 butanol [cytosol] <=> 2 methyl 1 butanol [mitochondrion]

5. 2 methylpropanal transport  mitochondrial
   2_methylpropanal [cytosol] <=> 2_methylpropanal [mitochondrion]

6. 2obut transporter  mitochondrial
   2_Oxobutanoate [cytosol] <=> 2_Oxobutanoate [mitochondrion]

7. 2 oxoadipate transport out of mitochondria via diffusion
   2_Oxoadipate [mitochondrion] => 2_Oxoadipate [cytosol]

8. 2 phenylethanol reversible transport  mitochondrial
   2_phenylethanol [mitochondrion] <=> 2_phenylethanol [cytosol]

9. 3  4 hydroxyphenyl pyruvate mitochondrial transport via proton symport
   3 4 Hydroxyphenyl pyruvate [cytosol] <=> 3 4 Hydroxyphenyl pyruvate [mitochondrion]

10. 2 Isopropylmalate transport  diffusion  mitochondrial
   3 Carboxy 3 hydroxy 4 methylpentanoate [cytosol] <=> 3 Carboxy 3 hydroxy 4 methylpentanoate [mitochondrion]

11. 3 Hexaprenyl 4 5 dihydroxybenzoate transport  mitochondrial
   3 Hexaprenyl 4 5 dihydroxybenzoate [cytosol] <=> 3 Hexaprenyl 4 5 dihydroxybenzoate [mitochondrion]

12. 3 methylbutanal transport  mitochondrial
   3_Methylbutanal [cytosol] <=> 3_Methylbutanal [mitochondrion]

13. 3 methyl 2 oxobutanoate transport  diffusion  mitochondrial
   3 Methyl 2 oxobutanoate [cytosol] <=> 3 Methyl 2 oxobutanoate [mitochondrion]

14. 3 Methyl 2 oxopentanoate transport  diffusion  mitochondrial
   S 3 Methyl 2 oxopentanoate [cytosol] <=> S 3 Methyl 2 oxopentanoate [mitochondrion]

15. 3 Octaprenyl 4 hydroxybenzoate mitochondrial transport
   3 Hexaprenyl 4 hydroxybenzoate [cytosol] <=> 3 Hexaprenyl 4 hydroxybenzoate [mitochondrion]

16. 4 Aminobenzoate mitochondrial transport via diffusion
   4_Aminobenzoate [cytosol] <=> 4_Aminobenzoate [mitochondrion]

17. 4 Hydroxybenzoate mitochondrial transport
   4_Hydroxybenzoate [cytosol] <=> 4_Hydroxybenzoate [mitochondrion]

18. Acetaldehyde mitochondrial diffusion
   Acetaldehyde [mitochondrion] <=> Acetaldehyde [cytosol]

19. O acetylcarnintine transport into mitochondria via diffusion
   O_Acetylcarnitine [cytosol] => O_Acetylcarnitine [mitochondrion]

20. Acetate transport  mitochondrial
   Acetate [cytosol] <=> Acetate [mitochondrion]

21. S adenosyl L homocysteine reversible transport  mitochondrial
   S Adenosyl L homocysteine [cytosol] <=> S Adenosyl L homocysteine [mitochondrion]

22. Alanine transport from mitochondia to cytoplasm
   L_Alanine [mitochondrion] => L_Alanine [cytosol]

23. S Adenosyl L methionine reversible transport  mitochondrial
   S Adenosyl L methionine [cytosol] <=> S Adenosyl L methionine [mitochondrion]
   Genes: PET8 [YNL003C]

24. Citrate transport  mitochondrial
   Citrate [cytosol] + Phosphoenolpyruvate [mitochondrion] <=> Citrate [mitochondrion] + Phosphoenolpyruvate [cytosol]
   Genes: CTP1 [YBR291C]

25. Citrate transport  mitochondrial
   Citrate [cytosol] + L_Malate [mitochondrion] <=> Citrate [mitochondrion] + L_Malate [cytosol]
   Genes: CTP1 [YBR291C]

26. Citrate transport  mitochondrial
   Citrate [cytosol] + Isocitrate [mitochondrion] <=> Citrate [mitochondrion] + Isocitrate [cytosol]
   Genes: CTP1 [YBR291C]

27. Malate transport  mitochondrial
   L_Malate [cytosol] <=> L_Malate [mitochondrion]
   Genes: DIC1 [YLR348C]

28. CO2 transport  diffusion   mitochondrial
   CO2 [cytosol] <=> CO2 [mitochondrion]

29. CoA transporter  mitochondrial   irreversible
   Coenzyme_A [cytosol] => Coenzyme_A [mitochondrion]
   Genes: LEU5 [YHR002W]

30. Carnithine acetylcarnithine carrier  mitochondrial
   O_Acetylcarnitine [cytosol] + L_Carnitine [mitochondrion] => O_Acetylcarnitine [mitochondrion] + L_Carnitine [cytosol]
   Genes: CRC1 [YOR100C]

31. L carnitine transport out of mitochondria via diffusion
   L_Carnitine [mitochondrion] => L_Carnitine [cytosol]

32. Dihydroxyacetone phosphate transport  mitochondrial
   Dihydroxyacetone_phosphate [mitochondrion] => Dihydroxyacetone_phosphate [cytosol]

33. Dhnpt mitochondrial transport, EC 5.1.99.
   Dihydroneopterin [cytosol] <=> Dihydroneopterin [mitochondrion]

34. Dihydropteroate mitochondrial transport via diffusion
   Dihydropteroate [cytosol] <=> Dihydropteroate [mitochondrion]

35. D lactate transport  mitochondrial
   D_Lactate [cytosol] <=> D_Lactate [mitochondrion]

36. D lactatepyruvate antiport  mitochondrial
   D_Lactate [cytosol] + Pyruvate [mitochondrion] <=> D_Lactate [mitochondrion] + Pyruvate [cytosol]

37. Pyruvate mitochondrial transport via proton symport
   Pyruvate [cytosol] <=> Pyruvate [mitochondrion]

38. D erythrose 4 phosphate mtiochondrial transport via diffusion
   D Erythrose 4 phosphate [cytosol] <=> D Erythrose 4 phosphate [mitochondrion]

39. Ethanol transport to mitochondria  diffusion
   Ethanol [cytosol] <=> Ethanol [mitochondrion]

40. Formate mitochondrial transport
   Formate [mitochondrion] => Formate [cytosol]

41. Glycoaldehyde mitochondrial transport
   Glycolaldehyde [cytosol] <=> Glycolaldehyde [mitochondrion]

42. L glutamate transport into mitochondria via hydroxide ion antiport
   L_Glutamate [cytosol] => L_Glutamate [mitochondrion]

43. Glutamate transport  uniporter   mitochondrial
   L_Glutamate [cytosol] => L_Glutamate [mitochondrion]
   Genes: AGC1 [YPR021C]

44. Glycerol 3 phosphate shuttle
   Glycerol 3 phosphate [cytosol] => Glycerol 3 phosphate [mitochondrion]

45. Glycine mitochondrial transport via proton symport
   Glycine [cytosol] <=> Glycine [mitochondrion]

46. GTPGDP translocase  mitochondrial  electroneutral
   GDP => GTP  (mitochondrion)
   Genes: GGC1 [YDL198C]

47. Hydroxymethylglutaryl CoA reversible mitochondrial transport
   Hydroxymethylglutaryl_CoA [cytosol] <=> Hydroxymethylglutaryl_CoA [mitochondrion]

48. Isoamyl alcohol transport  mitochondrial
   Isoamyl_alcohol [cytosol] <=> Isoamyl_alcohol [mitochondrion]

49. Isobutyl alcohol transport  mitochondrial
   isobutyl_alcohol [cytosol] <=> isobutyl_alcohol [mitochondrion]

50. Indole 3 acetaldehyde mitochondrial transport via diffusion
   Indole 3 acetaldehyde [cytosol] <=> Indole 3 acetaldehyde [mitochondrion]

51. Isoleucine transport from mitochondria to cytosol
   L_Isoleucine [mitochondrion] => L_Isoleucine [cytosol]

52. Tryptophol transport  mitochondrial
   Indole 3 ethanol [cytosol] <=> Indole 3 ethanol [mitochondrion]

53. Isopentenyl diphosphate transport  mitochondrial
   Isopentenyl_diphosphate [cytosol] <=> Isopentenyl_diphosphate [mitochondrion]

54. Oxaloacetate transport  mitochondrial
   Oxaloacetate [cytosol] <=> Oxaloacetate [mitochondrion]
   Genes: OAC1 [YKL120W]

55. Ornithine mitochondrial transport via proton antiport
   Ornithine [mitochondrion] <=> Ornithine [cytosol]
   Genes: ORT1 [YOR130C]

56. Phenylacetaldehyde transport  mitochondrial
   Phenylacetaldehyde [cytosol] <=> Phenylacetaldehyde [mitochondrion]

57. Panthetheine 4  phosphate reversible mitochondrial transport
   Pantetheine 4 phosphate [cytosol] <=> Pantetheine 4 phosphate [mitochondrion]

58. Pantothenate mitochondrial transport
   R Pantoate [cytosol] <=> R Pantoate [mitochondrion]

59. Adenosine 3  5  bisphosphate mitochondrial transport
   Adenosine 3 5 bisphosphate [cytosol] <=> Adenosine 3 5 bisphosphate [mitochondrion]

60. Phosphatidate reversible transport  mitochondrial  yeast specific
   Phosphatidate yeast specific [cytosol] <=> Phosphatidate yeast specific [mitochondrion]

61. All trans Pentaprenyl diphosphate transport  mitochondrial
   all trans Pentaprenyl diphosphate [cytosol] <=> all trans Pentaprenyl diphosphate [mitochondrion]

62. Phosphatidylethanolamine mitochondrial transport  yeast specific
   phosphatidylethanolamine yeast specific [cytosol] <=> phosphatidylethanolamine yeast specific [mitochondrion]

63. L proline transport  mitochondrial
   L_Proline [cytosol] <=> L_Proline [mitochondrion]

64. Phosphatidylserine mitochondrial  transport  yeast specific
   phosphatidylserine yeast specific [cytosol] <=> phosphatidylserine yeast specific [mitochondrion]

65. Serine mitochondrial transport via proton symport
   L_Serine [cytosol] <=> L_Serine [mitochondrion]

66. Threonine mitochondrial transport via proton symport
   L_Threonine [cytosol] <=> L_Threonine [mitochondrion]

67. Tyrosine mitochondrial transport via proton symport
   L_Tyrosine [cytosol] <=> L_Tyrosine [mitochondrion]

68. Valine reversible mitochondrial transport via proton symport
   L_Valine [cytosol] <=> L_Valine [mitochondrion]

69. Aspartate glutamate transporter
   L_Aspartate [mitochondrion] + L_Glutamate [cytosol] => L_Aspartate [cytosol] + L_Glutamate [mitochondrion]
   Genes: AGC1 [YPR021C]

70. Aspartate mitochondrial transport via proton symport
   L_Aspartate [cytosol] <=> L_Aspartate [mitochondrion]

71. Fumarate reductase  cytosolicmitochondrial, EC 1.3.5.1, 1.3.99.1
   Fumarate => Succinate  (cytosol)
   Genes: FRD1 [YEL047C]

72. Succinate transport  mitochondrial
   Succinate [cytosol] => Succinate [mitochondrion]
   Genes: DIC1 [YLR348C]

73. Succinate fumarate transport  mitochondrial
   Fumarate [mitochondrion] + Succinate [cytosol] => Fumarate [cytosol] + Succinate [mitochondrion]
   Genes: SFC1 [YJR095W] or DIC1 [YLR348C]